Ubiquinone and other terpenoid-quinone biosynthesis in Pedobacter saltans (strain ATCC 51119 / DSM 12145 / JCM 21818 / LMG 10337 / NBRC 100064 / NCIMB 13643)
Subsystem of Path2Models BMID000000140509, a genome-scale metabolic model of Pedobacter saltans (strain ATCC 51119 / DSM 12145 / JCM 21818 / LMG 10337 / NBRC 100064 / NCIMB 13643). It holds 17 reactions and 15 genes.
The model assigns no subsystems; reactions are grouped by the KEGG pathway of their KEGG reaction, so a group may be only a fragment of its pathway. Arrows are two-way because the pipeline did not curate directions.

1. 4-hydroxy-3-polyprenylbenzoate carboxy-lyase, EC 4.1.1.-
   H(+) + 4-Hydroxy-3-polyprenylbenzoate ⇌ CO(2) + 2-Polyprenylphenol  (intracellular)
   Genes: Pedsa_0923 or Pedsa_2089

2. 3-octaprenyl-4-hydroxybenzoate carboxy-lyase, EC 4.1.1.-
   H(+) + 4-hydroxy-3-octaprenylbenzoate ⇌ CO(2) + 2-octaprenylphenol  (intracellular)
   Genes: Pedsa_0923 or Pedsa_2089 or MetaCyc_GHB2_942_MONOMER

3. R04987, EC 1.14.13.-
   3-(all-trans-octaprenyl)benzene-1,2-diol + H2O + NADP(+) ⇌ H(+) + 2-octaprenylphenol + dioxygen + NADPH  (intracellular)

4. all-trans-polyprenyl diphosphate:1,4-dihydroxy-2-naphthoate polyprenyltransferase, EC 2.5.1.74
   1,4-dihydroxy-2-naphthoate + all-trans-Octaprenyl diphosphate ⇌ diphosphate(3-) + CO(2) + 2-Demethylmenaquinone  (intracellular)
   Genes: Pedsa_1772

5. S-adenosyl-L-methione:demethylmenaquinone methyltransferase, EC 2.1.1.163
   H(+) + S-adenosyl-L-homocysteine + Menaquinone ⇌ S-adenosyl-L-methionine + 2-Demethylmenaquinone  (intracellular)
   Genes: Pedsa_1965

6. R06859, EC 2.1.1.163
   H(+) + Phylloquinone + S-adenosyl-L-homocysteine ⇌ S-adenosyl-L-methionine + demethylphylloquinone  (intracellular)
   Genes: Pedsa_1965

7. R06858, EC 2.5.1.-
   1,4-dihydroxy-2-naphthoate + Phytyl diphosphate ⇌ diphosphate(3-) + CO(2) + demethylphylloquinone  (intracellular)
   Genes: Pedsa_1772

8. Polyisopentenylpyrolinate:4-hydroxybenzoate nonaprenyltransferase, EC 2.5.1.-, 2.5.1.39
   H(+) + diphosphate(3-) + 4-Hydroxy-3-polyprenylbenzoate ⇌ 4-hydroxybenzoate + all-trans-Polyprenyl diphosphate  (intracellular)
   Genes: Pedsa_1968

9. all-trans-octaprenyl-diphosphate:4-hydroxybenzoate 3-octaprenyltransferase, EC 2.5.1.-, 2.5.1.39
   4-hydroxybenzoate + all-trans-Octaprenyl diphosphate ⇌ diphosphate(3-) + 4-hydroxy-3-octaprenylbenzoate  (intracellular)
   Genes: Pedsa_1968 or MetaCyc_GHB2_1801_MONOMER

10. R05616, EC 2.5.1.-, 2.5.1.39
   all-trans-Hexaprenyl diphosphate + 4-hydroxybenzoate ⇌ diphosphate(3-) + 3-hexaprenyl-4-hydroxybenzoate  (intracellular)

11. solanesyl-diphosphate:4-hydroxybenzoate nonaprenyltransferase, EC 2.5.1.39
   H(+) + diphosphate(3-) + nonaprenyl-4-hydroxybenzoate ⇌ 4-hydroxybenzoate + Solanesyl diphosphate  (intracellular)

12. R08774, EC 2.1.1.201
   S-adenosyl-L-homocysteine + 2-Polyprenyl-3-methyl-6-methoxy-1,4-benzoquinone ⇌ S-adenosyl-L-methionine + 2-Polyprenyl-6-methoxy-1,4-benzoquinone  (intracellular)
   Genes: Pedsa_1965

13. methyltransferase, EC 2.1.1.163, 2.1.1.201
   H(+) + S-adenosyl-L-homocysteine + 2-Octaprenyl-3-methyl-6-methoxy-1,4-benzoquinone ⇌ S-adenosyl-L-methionine + 6-methoxy-2-octaprenyl-1,4-benzoquinone  (intracellular)
   Genes: Pedsa_1965

14. S-adenosyl-L-methionine:3-(all-trans-octaprenyl)benzene-1,2-diol 2-O-methyltransferase, EC 2.1.1.222, 2.1.1.64
   H(+) + 2-methoxy-6-(all-trans-octaprenyl)phenol + S-adenosyl-L-homocysteine ⇌ S-adenosyl-L-methionine + 3-(all-trans-octaprenyl)benzene-1,2-diol  (intracellular)
   Genes: MetaCyc_GHB2_2126_MONOMER or MetaCyc_GHB2_2443_MONOMER

15. L-tyrosine:2-oxoglutarate aminotransferase, EC 2.6.1.1, 2.6.1.5, 2.6.1.57, 2.6.1.9
   2-oxoglutarate + L-tyrosine zwitterion ⇌ 3-(4-hydroxyphenyl)pyruvate + L-glutamate  (intracellular)
   Genes: Pedsa_0759 or Pedsa_3198 or Pedsa_R0032 or Pedsa_1715

16. R08588, EC 1.21.-.-
   2 H(+) + cyclic dehypoxanthinylfutalosinate ⇌ dehypoxanthine futalosinate  (intracellular)
   Genes: MetaCyc_GHB2_1012_MONOMER

17. futalosine ribohydrolase, EC 3.2.2.26
   H2O + futalosine ⇌ hypoxanthine + dehypoxanthine futalosinate  (intracellular)
   Genes: MetaCyc_GHB2_2946_MONOMER

Genes: Pedsa_0923, Pedsa_2089, MetaCyc_GHB2_942_MONOMER, Pedsa_1968, MetaCyc_GHB2_1801_MONOMER, Pedsa_1965, Pedsa_1772, Pedsa_0759, Pedsa_3198, Pedsa_R0032, Pedsa_1715, MetaCyc_GHB2_1012_MONOMER, MetaCyc_GHB2_2946_MONOMER, MetaCyc_GHB2_2126_MONOMER, MetaCyc_GHB2_2443_MONOMER